A KEGG organism pathway
Organism: Escherichia coli ABU 83972 (Prokaryotes > Bacteria > Enterobacteria > Escherichia)
Derived from the reference map by orthology, which does not show that the pathway is active here.

Genes:
  ECABU_c14000: prophage minor tail protein Z (GPZ) [K26967]
  ECABU_c14010: phage minor tail protein U [K26968]
  ECABU_c14020: major tail protein V [K26969]
  ECABU_c14030: phage minor tail protein G [K26970]
  ECABU_c14040: phage tail assembly protein T [K26971]
  ECABU_c14050: minor tail protein H [K26972]
  ECABU_c14060: minor tail protein M [K26973]
  ECABU_c11910: phage minor tail protein L [K26974]
  ECABU_c14070: minor tail protein L [K26974]
  ECABU_c11920: putative tail fiber component K of prophage [K26975]
  ECABU_c14090: tail fiber component K of prophage [K26975]
  ECABU_c11930: putative tail assembly protein I [K26976]
  ECABU_c14100: tail assembly protein I [K26976]

The pathway described above: Virion - Bacteriophage lambda - Escherichia coli ABU 83972
KEGG pathway eab03258
Class: Genetic Information Processing > Information processing in viruses
